AGORA2 Streptococcus pneumoniae MNZ14: Vitamin B12 metabolism
Organism: Streptococcus pneumoniae MNZ14
11 reactions and 1 gene.

1. adenosylcobyric acid synthase (glutamine-hydrolysing), EC 6.3.5.10
   Adenosyl cobyrinate diamide + 4 ATP + 4 L-glutamine + 4 H2O => adenosyl-cobyric acid + 4 ADP + 4 L-glutamate + 4 H+ + 4 phosphate  (cytosol)
   Genes: 1315308.3.1266.peg

2. Cobinamide adenyltransferase, EC 2.5.1.17
   ATP + Cobinamide + H+ <=> Adenosyl cobinamide + triphosphate(5-)  (cytosol)

3. Adenosyl cobinamide kinase, EC 2.7.1.156
   Adenosyl cobinamide + ATP => Adenosyl cobinamide phosphate + ADP + H+  (cytosol)

4. Adenosyl cobinamide phosphate guanyltransferase, EC 2.7.1.156
   Adenosyl cobinamide phosphate + GTP + H+ => Adenosine-GDP-cobinamide + Diphosphate  (cytosol)

5. Adenosylcobalamin 5-phosphate synthase, EC 3.1.3.73
   Adenosine-GDP-cobinamide + N1-(alpha-D-ribosyl)-5,6-dimethylbenzimidazole => Adenosylcobalamin + GMP + H+  (cytosol)

6. Oxygen Independent coproporphyrinogen-III oxidase, EC 1.3.99.22
   2 S-Adenosyl-L-methionine + Coproporphyrinogen III => 2 CO2 + 2 5-Deoxyadenosine + 2 L-methionine + Protoporphyrinogen IX  (cytosol)

7. protoporphyrinogen oxidase (anaerobic), EC 1.3.3.4
   3 Fumarate + Protoporphyrinogen IX => Protoporphyrin + 3 Succinate  (cytosol)

8. alpha-ribazole 5-phosphate phosphatase, EC 3.1.3.-
   N1-(5-Phospho-alpha-D-ribosyl)-5,6-dimethylbenzimidazole + H2O => phosphate + N1-(alpha-D-ribosyl)-5,6-dimethylbenzimidazole  (cytosol)

9. uroporphyrinogen methyltransferase, EC 2.1.1.107
   2 S-Adenosyl-L-methionine + Uroporphyrinogen III => 2 S-Adenosyl-L-homocysteine + dihydrosirohydrochlorin + H+  (cytosol)

10. sirohydrochlorin dehydrogenase (NAD), EC 1.3.1.76, 2.1.1.107
   dihydrosirohydrochlorin + NAD+ => H+ + NADH + sirohydrochlorin  (cytosol)

11. sirohydrochlorin ferrochelatase, EC 2.1.1.107, 1.3.1.76, 4.99.1.4
   Fe2+ + sirohydrochlorin => 3 H+ + Siroheme  (cytosol)